Phosphate and sulfur in an organism or community that the file does not name
Subsystem of R. opacus model B (LBLQMM/RhodococcusGSM), a genome-scale metabolic model of an organism or community that the file does not name. It holds 8 reactions and 2 genes.
The model file names no subsystems; reactions are grouped by the subsystem or pathway that their identifiers have in BiGG, VMH, KEGG or MetaCyc, so a group may be only a fragment of its pathway.

1. FMN dependent monooxygenase  ethanesulfonate
   O2 + Ethanesulfonate + Flavin mononucleotide reduced => Acetaldehyde + FMN + H+ + H2O + Sulfite  (cytosol)
   Genes: WP_025433229.1

2. Sulfite reductase  NADPH2, EC 1.8.1.2
   4 H+ + 3 NADPH + Sulfite => 3 H2O + Hydrogen sulfide + 3 NADP+  (cytosol)
   Genes: WP_005252413.1

3. FmnRD dependent monooxygenase  methanesulfonate
   Methanesulfonate + O2 + Flavin mononucleotide reduced => Formaldehyde + FMN + H+ + H2O + Sulfite  (cytosol)
   Genes: WP_025433229.1

4. FMN dependent monooxygenase  butanesulfonate
   O2 + Butanesulfonate + Flavin mononucleotide reduced => Butanal + FMN + H+ + H2O + Sulfite  (cytosol)
   Genes: WP_025433229.1

5. FMN dependent monooxygenase  hexanesulfonate
   O2 + Flavin mononucleotide reduced + Hexanesulfonate => FMN + H+ + H2O + Sulfite + Hexanal  (cytosol)
   Genes: WP_025433229.1

6. FMN dependent monooxygenase  taurine
   O2 + Taurine + Flavin mononucleotide reduced => FMN + H+ + H2O + Sulfite + Aminoacetaldehyde  (cytosol)
   Genes: WP_025433229.1

7. FMN dependent monooxygenase  sulfoacetate
   O2 + Flavin mononucleotide reduced + Sulfoacetate => FMN + Glyoxylate + H+ + H2O + Sulfite  (cytosol)
   Genes: WP_025433229.1

8. FMN dependent monooxygenase  isethionate
   O2 + Flavin mononucleotide reduced + Isethionate => FMN + Glycolaldehyde + H+ + H2O + Sulfite  (cytosol)
   Genes: WP_025433229.1